Gut microbiome atlas model msp_0373: Fatty acid biosynthesis
Organism: [Clostridium] sp. 2789STDY5608884 (metagenomic species pangenome msp_0373)
43 reactions.
The model file names no subsystems; reactions are grouped by the subsystem or pathway that their identifiers have in BiGG, VMH, KEGG or MetaCyc, so a group may be only a fragment of its pathway.

reaction | equation | compartment | EC | gene rule | PMID
rxn00533: Acetyl-CoA:carbon-dioxide ligase (ADP-forming) | ATP + Acetyl-CoA + H2CO3 <=> ADP + Phosphate + H+ + Malonyl-CoA | cytosol | 6.4.1.2 | - | -
rxn05465: malonyl-ACP:[acyl-carrier-protein] transferase | Malonyl-CoA + ACP <=> CoA + Malonyl-acyl-carrierprotein- | cytosol | 2.3.1.0, 2.3.1.39, 2.3.1.85, 2.3.1.86 | - | -
rxn05343: Octanoyl-[acyl-carrier protein]:malonyl-[acyl-carrier-protein] | H+ + Octanoyl-ACP + Malonyl-acyl-carrierprotein- => CO2 + 3-oxodecanoyl-acp + ACP | cytosol | 2.3.1.41, 2.3.1.85, 2.3.1.86, 2.3.1.179, 2.3.1.180 | - | -
rxn05338: (3R)-3-Hydroxydecanoyl-[acyl-carrier-protein]:NADP+ oxidoreductase | NADPH + H+ + 3-oxodecanoyl-acp => NADP + (R)-3-Hydroxydecanoyl-[acyl-carrier protein] | cytosol | 1.1.1.100, 2.3.1.85, 2.3.1.86 | - | -
rxn05333: (3R)-3-Hydroxybutanoyl-[acyl-carrier-protein] hydro-lyase | (R)-3-Hydroxydecanoyl-[acyl-carrier protein] <=> H2O + (2E)-Decenoyl-[acp] | cytosol | 2.3.1.85, 2.3.1.86, 4.2.1.58, 4.2.1.60, 4.2.1.61 | - | -
rxn05327: Decanoyl-[acyl-carrier protein]:malonyl-CoA | NADH + H+ + (2E)-Decenoyl-[acp] => NAD + Decanoyl-ACP | cytosol | 1.3.1.9, 2.3.1.86 | - | -
rxn05348: Decanoyl-[acyl-carrier protein]:malonyl-[acyl-carrier-protein] | H+ + Decanoyl-ACP + Malonyl-acyl-carrierprotein- => CO2 + 3-oxododecanoyl-acp + ACP | cytosol | 2.3.1.41, 2.3.1.85, 2.3.1.86, 2.3.1.179, 2.3.1.180 | - | -
rxn05340: (3R)-3-Hydroxydodecanoyl-[acyl-carrier-protein]:NADP+ oxidoreductase | NADPH + H+ + 3-oxododecanoyl-acp => NADP + D-3-Hydroxydodecanoyl-[acp] | cytosol | 1.1.1.100, 2.3.1.85, 2.3.1.86 | - | -
rxn05331: (3R)-3-Hydroxybutanoyl-[acyl-carrier-protein] hydro-lyase | D-3-Hydroxydodecanoyl-[acp] <=> H2O + (2E)-Dodecenoyl-[acp] | cytosol | 2.3.1.85, 2.3.1.86, 4.2.1.58, 4.2.1.60, 4.2.1.61 | - | -
rxn05324: Dodecanoyl-[acyl-carrier protein]:malonyl-CoA | NADH + H+ + (2E)-Dodecenoyl-[acp] => NAD + Dodecanoyl-ACP | cytosol | 1.3.1.9, 2.3.1.86 | - | -
rxn05345: dodecanoyl-[acyl-carrier-protein]:malonyl-[acyl-carrier-protein] | H+ + Dodecanoyl-ACP + Malonyl-acyl-carrierprotein- => CO2 + 3-oxotetradecanoyl-acp + ACP | cytosol | 2.3.1.41, 2.3.1.85, 2.3.1.86, 2.3.1.179, 2.3.1.180 | - | -
rxn05342: (3R)-3-Hydroxytetradecanoyl-[acyl-carrier-protein]:NADP+ | NADPH + H+ + 3-oxotetradecanoyl-acp => NADP + HMA | cytosol | 1.1.1.100, 2.3.1.85, 2.3.1.86 | - | -
rxn05335: (3R)-3-Hydroxypalmitoyl-[acyl-carrier-protein] hydro-lyase | HMA <=> H2O + (2E)-Tetradecenoyl-[acp] | cytosol | 2.3.1.85, 2.3.1.86, 4.2.1.61 | - | -
rxn05323: Tetradecanoyl-[acyl-carrier protein]:malonyl-CoA | NADH + H+ + (2E)-Tetradecenoyl-[acp] => NAD + Myristoyl-ACP | cytosol | 1.3.1.9, 2.3.1.86 | - | -
rxn05344: Tetradecanoyl-[acyl-carrier protein]:malonyl-[acyl-carrier-protein] | H+ + Myristoyl-ACP + Malonyl-acyl-carrierprotein- => CO2 + 3-oxohexadecanoyl-acp + ACP | cytosol | 2.3.1.41, 2.3.1.85, 2.3.1.86, 2.3.1.179, 2.3.1.180 | - | -
rxn05336: (3R)-3-Hydroxypalmitoyl-[acyl-carrier-protein]:NADP+ oxidoreductase | NADPH + H+ + 3-oxohexadecanoyl-acp => NADP + R-3-hydroxypalmitoyl-acyl-carrierprotein- | cytosol | 1.1.1.100, 2.3.1.85, 2.3.1.86 | - | -
rxn05332: (3R)-3-Hydroxypalmitoyl-[acyl-carrier-protein] hydro-lyase | R-3-hydroxypalmitoyl-acyl-carrierprotein- <=> H2O + (2E)-Hexadecenoyl-[acp] | cytosol | 2.3.1.85, 2.3.1.86, 4.2.1.61 | - | -
rxn05328: Hexadecanoyl-[acyl-carrier protein]:malonyl-CoA | NADH + H+ + (2E)-Hexadecenoyl-[acp] => NAD + hexadecanoyl-acp | cytosol | 1.3.1.9, 2.3.1.86 | - | -
rxn05354: Hexadecanoyl-[acyl-carrier protein:malonyl-CoA | NADPH + H+ + (2E)-Hexadecenoyl-[acp] => NADP + hexadecanoyl-acp | cytosol | 1.3.1.10, 2.3.1.85 | - | -
rxn05351: Tetradecanoyl-[acyl-carrier protein]:malonyl-CoA | NADPH + H+ + (2E)-Tetradecenoyl-[acp] => NADP + Myristoyl-ACP | cytosol | 1.3.1.10, 2.3.1.85 | - | -
rxn06556: Dodecanoyl-[acyl-carrier-protein] hydrolase | H2O + Dodecanoyl-ACP => H+ + ddca + ACP | cytosol | 3.1.2.21, 3.1.2.14 | - | -
rxn05355: Dodecanoyl-[acyl-carrier protein]: malonyl-CoA | NADPH + H+ + (2E)-Dodecenoyl-[acp] => NADP + Dodecanoyl-ACP | cytosol | 1.3.1.10, 2.3.1.85 | - | -
rxn08433: fatty-acyl-ACP hydrolase | H2O + Decanoyl-ACP => H+ + Decanoate + ACP | cytosol | 3.1.2.14, 3.1.2.- | - | -
rxn05356: Decanoyl-[acyl-carrier protein]:malonyl-CoA | NADPH + H+ + (2E)-Decenoyl-[acp] => NADP + Decanoyl-ACP | cytosol | 1.3.1.10, 2.3.1.85 | - | -
rxn05346: butyryl-[acyl-carrier protein]:malonyl-[acyl-carrier-protein] | H+ + Butyryl-ACP + Malonyl-acyl-carrierprotein- => CO2 + 3-Oxohexanoyl-[acp] + ACP | cytosol | 2.3.1.41, 2.3.1.85, 2.3.1.86, 2.3.1.179, 2.3.1.180 | - | -
rxn05337: (3R)-3-Hydroxyhexanoyl-[acyl-carrier-protein]:NADP+ oxidoreductase | NADPH + H+ + 3-Oxohexanoyl-[acp] => NADP + D-3-Hydroxyhexanoyl-[acp] | cytosol | 1.1.1.100, 2.3.1.85, 2.3.1.86 | - | -
rxn05330: (3R)-3-Hydroxybutanoyl-[acyl-carrier-protein] hydro-lyase | D-3-Hydroxyhexanoyl-[acp] <=> H2O + (2E)-Hexenoyl-[acp] | cytosol | 2.3.1.85, 2.3.1.86, 4.2.1.58 | - | -
rxn05326: Hexanoyl-[acyl-carrier protein]:malonyl-CoA | NADH + H+ + (2E)-Hexenoyl-[acp] => NAD + Hexanoyl-ACP | cytosol | 1.3.1.9, 2.3.1.86 | - | -
rxn05350: hexanoyl-[acyl-carrier protein]:malonyl-[acyl-carrier-protein] | H+ + Hexanoyl-ACP + Malonyl-acyl-carrierprotein- => CO2 + 3-oxooctanoyl-acp + ACP | cytosol | 2.3.1.41, 2.3.1.85, 2.3.1.86, 2.3.1.179, 2.3.1.180 | - | -
rxn05341: (3R)-3-Hydroxyoctanoyl-[acyl-carrier-protein]:NADP+ oxidoreductase | NADPH + H+ + 3-oxooctanoyl-acp => NADP + (R)-3-Hydroxyoctanoyl-[acyl-carrier protein] | cytosol | 1.1.1.100, 2.3.1.85, 2.3.1.86 | - | -
rxn05334: (3R)-3-Hydroxybutanoyl-[acyl-carrier-protein] hydro-lyase | (R)-3-Hydroxyoctanoyl-[acyl-carrier protein] <=> H2O + (2E)-Octenoyl-[acp] | cytosol | 2.3.1.85, 2.3.1.86, 4.2.1.58, 4.2.1.59, 4.2.1.61 | - | -
rxn05325: Octanoyl-[acyl-carrier protein]:malonyl-CoA | NADH + H+ + (2E)-Octenoyl-[acp] => NAD + Octanoyl-ACP | cytosol | 1.3.1.9, 2.3.1.86 | - | -
rxn08438: fatty-acyl-ACP hydrolase | H2O + Octanoyl-ACP => H+ + octanoate + ACP | cytosol | 3.1.2.14, 3.1.2.- | - | -
rxn05352: Octanoyl-[acyl-carrier protein]:malonyl-CoA | NADPH + H+ + (2E)-Octenoyl-[acp] => NADP + Octanoyl-ACP | cytosol | 1.3.1.10, 2.3.1.85 | - | -
rxn05357: Hexanoyl-[acyl-carrier protein]:oxoacyl- and enoyl-reducing and | NADPH + H+ + (2E)-Hexenoyl-[acp] => NADP + Hexanoyl-ACP | cytosol | 1.3.1.10, 2.3.1.85 | - | -
rxn05347: Acyl-[acyl-carrier-protein]:malonyl-[acyl-carrier-protein] | H+ + Malonyl-acyl-carrierprotein- + Acetyl-ACP => CO2 + Acetoacetyl-ACP + ACP | cytosol | 2.3.1.41, 2.3.1.85, 2.3.1.86, 2.3.1.179, 2.3.1.180 | - | -
rxn05339: (3R)-3-Hydroxybutanoyl-[acyl-carrier protein]:NADP+ oxidoreductase | NADP + (R)-3-Hydroxybutanoyl-[acyl-carrier protein] <=> NADPH + H+ + Acetoacetyl-ACP | cytosol | 1.1.1.100, 2.3.1.85, 2.3.1.86 | - | -
rxn05329: (3R)-3-Hydroxybutanoyl-[acyl-carrier-protein] hydro-lyase | (R)-3-Hydroxybutanoyl-[acyl-carrier protein] <=> H2O + But-2-enoyl-[acyl-carrier protein] | cytosol | 4.2.1.58 | - | -
rxn05322: Butyryl-[acyl-carrier protein]:malonyl-CoA | NADH + H+ + But-2-enoyl-[acyl-carrier protein] => NAD + Butyryl-ACP | cytosol | 1.3.1.9, 2.3.1.86 | - | -
rxn05353: Butyryl-[acyl-carrier protein]:malonyl-CoA | NADPH + H+ + But-2-enoyl-[acyl-carrier protein] => NADP + Butyryl-ACP | cytosol | 1.3.1.10 | - | -
rxn07577: 3oxoacyl-acp reductase (c18:0) | NADPH + H+ + 3-Oxostearoyl-[acp] => NADP + 3-Hydroxystearoyl-[acp] | cytosol | 1.1.1.100 | - | -
rxn07578: 3hydroxyacyl-acp dehydratase (c18:0) | H2O + (2E)-Octadecenoyl-[acp] => 3-Hydroxystearoyl-[acp] | cytosol | 4.2.1.- | - | -
rxn07579 | NADH + H+ + (2E)-Octadecenoyl-[acp] => NAD + Stearoyl-[acyl-carrier protein] | cytosol | 1.3.1.- | - | -